One subsystem of bin_10_operams (gzampieri/coco_paper), a genome-scale metabolic model of an organism or community that the file does not name: 35 reactions.
The model file names no subsystems; reactions are grouped by the subsystem or pathway that their identifiers have in BiGG, VMH, KEGG or MetaCyc, so a group may be only a fragment of its pathway.

reaction | equation | compartment | EC | gene rule | PMID
LalaDgluMdapDala (pentapeptide) transport via diffusion (extracellular to periplasm) | L-alanine-D-glutamate-meso-2,6-diaminoheptanedioate-D-alanine [extracellular space] ⇌ L-alanine-D-glutamate-meso-2,6-diaminoheptanedioate-D-alanine [periplasm] | several | - | - | -
GlcNAc-anhMurNAc transport via diffusion (extracellular to periplasm) | N-Acetyl-D-glucosamine(anhydrous)N-Acetylmuramic acid [extracellular space] ⇌ N-Acetyl-D-glucosamine(anhydrous)N-Acetylmuramic acid [periplasm] | several | - | - | -
L-arginine transport via diffusion (extracellular to periplasm) | L-Arginine [extracellular space] ⇌ L-Arginine [periplasm] | several | - | - | -
L-aspartate transport via diffusion (extracellular to periplasm) | L-Aspartate [extracellular space] ⇌ L-Aspartate [periplasm] | several | - | - | -
Butanesulfonate transport via diffusion (extracellular to periplasm) | Butanesulfonate [extracellular space] ⇌ Butanesulfonate [periplasm] | several | - | - | -
Copper (Cu+2) transport via diffusion (extracellular to periplasm) | Cu2+ [extracellular space] ⇌ Cu2+ [periplasm] | several | - | - | -
D-Alanine transport via diffusion (extracellular to periplasm) | D-Alanine [extracellular space] ⇌ D-Alanine [periplasm] | several | - | - | -
Decanoate transport via diffusion (extracellular to periplasm) | Decanoate (n-C10:0) [extracellular space] ⇌ Decanoate (n-C10:0) [periplasm] | several | - | - | -
Ethanesulfonate transport via diffusion (extracellular to periplasm) | Ethanesulfonate [extracellular space] ⇌ Ethanesulfonate [periplasm] | several | - | - | -
Glycero-3-phosphoethanolamine transport via diffusion (extracellular to periplasm) | Sn-Glycero-3-phosphoethanolamine [extracellular space] ⇌ Sn-Glycero-3-phosphoethanolamine [periplasm] | several | - | - | -
L-glutamate transport via diffusion (extracellular to periplasm) | L-Glutamate [extracellular space] ⇌ L-Glutamate [periplasm] | several | - | - | -
Glycerol-3-phosphate transport via diffusion (extracellular to periplasm) | Glycerol 3-phosphate [extracellular space] ⇌ Glycerol 3-phosphate [periplasm] | several | - | - | -
H2O transport via diffusion (extracellular to periplasm) | H2O [extracellular space] ⇌ H2O [periplasm] | several | - | none (spontaneous) | -
L-histidine transport via diffusion (extracellular to periplasm) | L-Histidine [extracellular space] ⇌ L-Histidine [periplasm] | several | - | - | -
Hexanoate transport via diffusion (extracellular to periplasm) | Hexanoate (n-C6:0) [extracellular space] ⇌ Hexanoate (n-C6:0) [periplasm] | several | - | - | -
L-isoleucine transport via diffusion (extracellular to periplasm) | L-Isoleucine [extracellular space] ⇌ L-Isoleucine [periplasm] | several | - | - | -
Isethionate transport via diffusion (extracellular to periplasm) | Isethionic acid [extracellular space] ⇌ Isethionic acid [periplasm] | several | - | - | -
Magnesium (Mg+2) transport via diffusion (extracellular to periplasm) | Magnesium [extracellular space] ⇌ Magnesium [periplasm] | several | - | - | -
Molybdate transport via diffusion (extracellular to periplasm) | Molybdate [extracellular space] ⇌ Molybdate [periplasm] | several | - | - | -
Methanesulfonate transport via diffusion (extracellular to periplasm) | Methanesulfonate [extracellular space] ⇌ Methanesulfonate [periplasm] | several | - | - | -
Nitrious oxide transport via diffusion (extracellular to periplasm) | Nitrous oxide [extracellular space] ⇌ Nitrous oxide [periplasm] | several | - | - | -
Ammonia transport via diffusion (extracellular to periplasm) | Ammonium [extracellular space] ⇌ Ammonium [periplasm] | several | - | none (spontaneous) | -
Octanoate transport via diffusion (extracellular to periplasm) | Octanoate (n-C8:0) [extracellular space] ⇌ Octanoate (n-C8:0) [periplasm] | several | - | - | -
Ornithine transport via diffusion (extracellular to periplasm) | Ornithine [extracellular space] ⇌ Ornithine [periplasm] | several | - | - | -
L-proline transport via diffusion (extracellular to periplasm) | L-Proline [extracellular space] ⇌ L-Proline [periplasm] | several | - | - | -
Putrescine transport via diffusion (extracellular to periplasm) | Putrescine [extracellular space] ⇌ Putrescine [periplasm] | several | - | - | -
Ribose transport via diffusion (extracellular to periplasm) | D-Ribose [extracellular space] ⇌ D-Ribose [periplasm] | several | - | - | -
L-serine transport via diffusion (extracellular to periplasm) | L-Serine [extracellular space] ⇌ L-Serine [periplasm] | several | - | - | -
Sulfite transport via diffusion (extracellular to periplasm) | Sulfite [extracellular space] ⇌ Sulfite [periplasm] | several | - | - | -
Sulfate transport via diffusion (extracellular to periplasm) | Sulfate [extracellular space] ⇌ Sulfate [periplasm] | several | - | - | -
Spermidine transport via diffusion (extracellular to periplasm) | Spermidine [extracellular space] ⇌ Spermidine [periplasm] | several | - | - | -
Sulfoaceate transport via diffusion (extracellular to periplasm) | Sulfoacetate [extracellular space] ⇌ Sulfoacetate [periplasm] | several | - | - | -
Taurine transport via diffusion (extracellular to periplasm) | Taurine [extracellular space] ⇌ Taurine [periplasm] | several | - | - | -
Tetrathionate transport via diffusion extracellular to periplasm | Tetrathionate [extracellular space] ⇌ Tetrathionate [periplasm] | several | - | - | -
L-threonine transport via diffusion (extracellular to periplasm) | L-Threonine [extracellular space] ⇌ L-Threonine [periplasm] | several | - | - | -

Subsystem: Transport, Outer Membrane Porin